Glycolysis / Gluconeogenesis in Monoglobus pectinilyticus
Subsystem of 1981510.4 (emmamglass/ProbioticsAndWomensHealth), a genome-scale metabolic model of Monoglobus pectinilyticus. It holds 22 reactions and 34 genes.
The model file names no subsystems; reactions are grouped by the subsystem or pathway that their identifiers have in BiGG, VMH, KEGG or MetaCyc, so a group may be only a fragment of its pathway.
Gene identifiers with a prefix, such as ate:Athe_0552, appear to be sequence matches in KEGG and can belong to other species.

reaction | equation | compartment | EC | gene rule | PMID
ATP:alpha-D-glucose 6-phosphotransferase | ALPHA-D-GLUCOSE + ATP ⇌ 6-O-phosphonato-alpha-D-glucopyranose + ADP + H+ | cytosol | 2.7.1.1, 2.7.1.2 | ate:Athe_0552 | -
RXN-6182 | 6-O-phosphonato-alpha-D-glucopyranose ⇌ 6-O-phosphonato-beta-D-fructofuranose | cytosol | 5.3.1.9 | hsc:HVS_11515 | -
6-phosphofructokinase | ATP + 6-O-phosphonato-beta-D-fructofuranose ⇌ ADP + H+ + 1,6-di-O-phosphonato-beta-D-fructofuranose | cytosol | 2.7.1.11 | lacy:A4V08_33840 or ruk:A4V00_00665 or cbe:Cbei_0998 | -
D-fructose 1,6-diphosphatase | H2O + 1,6-di-O-phosphonato-beta-D-fructofuranose ⇌ Phosphate + 6-O-phosphonato-beta-D-fructofuranose | cytosol | 3.1.3.11 | cpat:CLPA_c14760 | -
1,6-Diphosphofructose aldolase | 1,6-di-O-phosphonato-beta-D-fructofuranose ⇌ Glycerone-phosphate + Glyceraldehyde3-phosphate | cytosol | 4.1.2.13 | crs:FQB35_03450 | -
Triosephosphate Isomerase | Glyceraldehyde3-phosphate ⇌ Glycerone-phosphate | cytosol | 5.3.1.1 | ccel:CCDG5_1184 | -
3-phosphoglyceraldehyde dehydrogenase | NAD + Phosphate + Glyceraldehyde3-phosphate ⇌ NADH + H+ + 1,3-Bisphospho-D-glycerate | cytosol | 1.2.1.12, 1.2.1.59 | arf:AR1Y2_1334 | -
3-PGK | 3-Phosphoglycerate + ATP ⇌ 1,3-Bisphospho-D-glycerate + ADP | cytosol | 2.7.2.3 | dsd:GD606_04755 or bprl:CL2_29540 | -
Glucokinase | beta-D-Glucose + ATP ⇌ beta-D-Glucose 6-phosphate + ADP + H+ | cytosol | 2.7.1.1, 2.7.1.2 | ate:Athe_0552 | -
Glucose-6-Phosphate Isomerase | D-glucose-6-phosphate ⇌ beta-D-Glucose 6-phosphate | cytosol | 5.1.3.15, 5.3.1.9 | hsc:HVS_11515 | -
Glucose-6-Phosphate Isomerase | beta-D-Glucose 6-phosphate ⇌ D-fructose-6-phosphate | cytosol | 5.3.1.9 | hsc:HVS_11515 | -
(S)-Lactate:NAD+ oxidoreductase | NAD + L-Lactate ⇌ NADH + Pyruvate + H+ | cytosol | 1.1.1.27 | rim:ROI_01790 | -
pyruvate synthase | Pyruvate + CoA + 2 Oxidizedferredoxin ⇌ CO2 + Acetyl-CoA + H+ + 2 Reducedferredoxin | cytosol | 1.2.7.-, 1.2.7.1 | byl:A4V09_15255 or ccel:CCDG5_0635 or bpro:PMF13cell1_02032 or aeq:AEQU_1116 or vmo:VMUT_0033 or cex:CSE_15800 or tfr:BR63_17590 or ttz:FHG85_01890 or ruk:A4V00_00605 | -
ATP:pyruvate 2-O-phosphotransferase | ADP + Phosphoenolpyruvate + H+ ⇌ ATP + Pyruvate | cytosol | 2.7.1.40 | ccel:CCDG5_1883 | -
pyruvate dehydrogenase E1 component alpha subunit | Pyruvate + TPP + H+ → CO2 + 2-Hydroxyethyl-ThPP | cytosol | 1.2.4.1, 2.2.1.6, 4.1.1.1 | ebm:SG0102_05680 or cpy:Cphy_3021 | -
Acetyl-Coa Synthetase | ATP + CoA + Acetate → PPi + AMP + Acetyl-CoA + H+ | cytosol | 6.2.1.1 | rch:RUM_09930 | -
Phosphoglucomutase | Glucose-1-phosphate ⇌ D-glucose-6-phosphate | cytosol | 5.4.2.2, 5.4.2.5 | salx:SALLE_v1c03860 or hor:Hore_17410 | -
2-Phospho-D-glycerate 2,3-phosphomutase | 3-Phosphoglycerate ⇌ 2-Phospho-D-glycerate | cytosol | 5.4.2.1, 5.4.2.11, 5.4.2.12 | cthd:CDO33_15075 or ccl:Clocl_2260 | -
14-3-2-protein | 2-Phospho-D-glycerate ⇌ Phosphoenolpyruvate + H2O | cytosol | 4.2.1.11 | rho:RHOM_10580 or css:Cst_c21490 | -
Gtp:Oxaloacetate Carboxy-Lyase (Adding Gtp;Phosphoenolpyruvate-Forming) | Oxaloacetate + GTP ⇌ CO2 + GDP + Phosphoenolpyruvate | cytosol | 4.1.1.32 | ccel:CCDG5_1720 | -
Itp:Oxaloacetate Carboxy-Lyase (Adding Itp; Phosphoenolpyruvate-Forming) | Oxaloacetate + ITP → IDP + CO2 + Phosphoenolpyruvate | cytosol | 4.1.1.32 | ccel:CCDG5_1720 | -
ALCOHOL-DEHYDROG-RXN | Ethanol + NAD ⇌ NADH + H+ + Acetaldehyde | cytosol | 1.1.1.1, 1.1.1.71 | rch:RUM_00890 or ttm:Tthe_0864 | -

Genes: byl:A4V09_15255, ccel:CCDG5_0635, bpro:PMF13cell1_02032, aeq:AEQU_1116, vmo:VMUT_0033, cex:CSE_15800, tfr:BR63_17590, ttz:FHG85_01890, ruk:A4V00_00605, ate:Athe_0552, dsd:GD606_04755, bprl:CL2_29540, rim:ROI_01790, ccel:CCDG5_1184, rho:RHOM_10580, css:Cst_c21490, rch:RUM_09930, arf:AR1Y2_1334, lacy:A4V08_33840, ruk:A4V00_00665, cbe:Cbei_0998, salx:SALLE_v1c03860, hor:Hore_17410, cthd:CDO33_15075, ccl:Clocl_2260, ccel:CCDG5_1720, rch:RUM_00890, ttm:Tthe_0864, cpat:CLPA_c14760, ccel:CCDG5_1883, ebm:SG0102_05680, cpy:Cphy_3021, crs:FQB35_03450, hsc:HVS_11515